One subsystem of AGORA2 Cutibacterium acnes HL096PA2, a genome-scale metabolic model of Cutibacterium acnes HL096PA2, version 2.01: 4 reactions and 14 genes.

1. NADH:asparagusate oxidoreductase
   Asparagusate + proton + Nicotinamide adenine dinucleotide - reduced <-> 3-Mercapto-2-mercaptomethylpropanoate + Nicotinamide adenine dinucleotide  (cytosol)
   Genes: WP_002520005.1

2. NADPH protein-disulfide oxidoreductase
   Nicotinamide adenine dinucleotide phosphate + Protein dithiol <-> proton + Nicotinamide adenine dinucleotide phosphate - reduced + Protein disulfide  (cytosol)
   Genes: HMPREF9338_RS04180 or HMPREF9338_RS06565 or HMPREF9338_RS11330 or HMPREF9338_RS07180 or HMPREF9338_RS00380 or HMPREF9338_RS00425 or HMPREF9338_RS01385 or HMPREF9338_RS11740 or HMPREF9338_RS08615

3. triphosphoribosyl-dephospho-CoA synthase
   ATP + Dephospho-CoA + proton <-> Adenine + 2-(5-triphosphoribosyl)-3-dephospho-CoA  (cytosol)
   Genes: HMPREF9338_RS09610 or WP_002514629.1 or HMPREF9338_RS00945

4. Peptide-methionine thioredoxin-disulfide S-oxidoreductase
   Water + Peptide-L-methionine + Oxidized thioredoxin <-> Peptide-L-methionine (R)-S-oxide + Reduced thioredoxin  (cytosol)
   Genes: HMPREF9338_RS09960

Genes: WP_002520005.1, HMPREF9338_RS04180, HMPREF9338_RS06565, HMPREF9338_RS11330, HMPREF9338_RS07180, HMPREF9338_RS00380, HMPREF9338_RS00425, HMPREF9338_RS01385, HMPREF9338_RS11740, HMPREF9338_RS08615, HMPREF9338_RS09610, WP_002514629.1, HMPREF9338_RS00945, HMPREF9338_RS09960

Subsystem: Others